# Cardiolipin Biosynthesis CL(11:0/18:0/i-20:0/24:0) (SMP0185226)

Organism: Homo sapiens
Category: Metabolite Pathway / Metabolic

## Summary
Cardiolipin (CL) is an important component of the inner mitochondrial membrane where it constitutes about 20% of the total lipid composition. It is essential for the optimal function of numerous enzymes that are involved in mitochondrial energy metabolism (Wikipedia). Cardiolipin biosynthesis occurs mainly in the mitochondria, but there also exists an alternative synthesis route for CDP-diacylglycerol that takes place in the endoplasmic reticulum. This second route may supplement this pathway. All membrane-localized enzymes are coloured dark green in the image. First, dihydroxyacetone phosphate (or glycerone phosphate) from glycolysis is used by the cytosolic enzyme glycerol-3-phosphate dehydrogenase [NAD(+)] to synthesize sn-glycerol 3-phosphate. Second, the mitochondrial outer membrane enzyme glycerol-3-phosphate acyltransferase esterifies an acyl-group to the sn-1 position of sn-glycerol 3-phosphate to form 1-acyl-sn-glycerol 3-phosphate (lysophosphatidic acid or LPA). Third, the enzyme 1-acyl-sn-glycerol-3-phosphate acyltransferase converts LPA into phosphatidic acid (PA or 1,2-diacyl-sn-glycerol 3-phosphate) by esterifying an acyl-group to the sn-2 position of the glycerol backbone. PA is then transferred to the inner mitochondrial membrane to continue cardiolipin synthesis. Fourth, magnesium-dependent phosphatidate cytidylyltransferase catalyzes the conversion of PA into CDP-diacylglycerol. Fifth, CDP-diacylglycerol--glycerol-3-phosphate 3-phosphatidyltransferase synthesizes phosphatidylglycerophosphate (PGP). Sixth, phosphatidylglycerophosphatase and protein-tyrosine phosphatase dephosphorylates PGP to form phosphatidylglycerol (PG). Last, cardiolipin synthase catalyzes the synthesis of cardiolipin by transferring a phosphatidyl group from a second CDP-diacylglycerol to PG. It requires a divalent metal cation cofactor.

## References
PMID 16678169, PMID 21173190, PMID 22409430, PMID 16460752, PMID 24549054, PMID 7772607, PMID 14702039, PMID 17974005